A KEGG organism pathway
Organism: Nocardia farcinica NCTC11134 (Prokaryotes > Bacteria > Actinomycetota > Nocardia)
Derived from the reference map by orthology, which does not show that the pathway is active here.
Only part of this genome's gene assignments is listed here.

Reaction sequence 1
1. Pyruvate + Thiamin diphosphate => 2-(alpha-Hydroxyethyl)thiamine diphosphate. Pyruvate + Thiamin diphosphate <=> 2-(alpha-Hydroxyethyl)thiamine diphosphate + CO2 (R00014, EC 1.2.4.1). Catalysed by pyruvate dehydrogenase E1 component: aceE (ERS450000_02547).
2. 2-(alpha-Hydroxyethyl)thiamine diphosphate + Enzyme N6-(lipoyl)lysine <=> [Dihydrolipoyllysine-residue acetyltransferase] S-acetyldihydrolipoyllysine + Thiamin diphosphate (R03270, EC 1.2.4.1). Catalysed by pyruvate dehydrogenase E1 component: aceE.
3. [Dihydrolipoyllysine-residue acetyltransferase] S-acetyldihydrolipoyllysine <=> Acetyl-CoA + Enzyme N6-(dihydrolipoyl)lysine. Acetyl-CoA + Enzyme N6-(dihydrolipoyl)lysine <=> CoA + [Dihydrolipoyllysine-residue acetyltransferase] S-acetyldihydrolipoyllysine (R02569, EC 2.3.1.12). Catalysed by pyruvate dehydrogenase E2 component (dihydrolipoyllysine-residue acetyltransferase): dlaT (ERS450000_02424).
* Alternative to steps 1-3: Pyruvate => Acetyl-CoA. Pyruvate + CoA + NAD+ <=> Acetyl-CoA + CO2 + NADH + H+ (R00209, EC 1.2.1.104). Catalysed by pyruvate dehydrogenase E1 component: aceE; dihydrolipoyl dehydrogenase: lpd (ERS450000_04616); pyruvate dehydrogenase E2 component (dihydrolipoyllysine-residue acetyltransferase): dlaT. Alternatively: 2 Reduced ferredoxin + Acetyl-CoA + CO2 + 2 H+ <=> 2 Oxidized ferredoxin + Pyruvate + CoA (R01196, EC 1.2.7.11). Catalysed by 2-oxoglutarate/2-oxoacid ferredoxin oxidoreductase subunit alpha: ERS450000_00393; 2-oxoglutarate/2-oxoacid ferredoxin oxidoreductase subunit beta: ERS450000_00392.
4. Enzyme N6-(dihydrolipoyl)lysine <=> Enzyme N6-(lipoyl)lysine. Enzyme N6-(dihydrolipoyl)lysine + NAD+ <=> Enzyme N6-(lipoyl)lysine + NADH + H+ (R07618, EC 1.8.1.4). Catalysed by dihydrolipoyl dehydrogenase: lpd.

Reaction sequence 2
1. Acetyl-CoA <=> Acetyl phosphate. Acetyl-CoA + Orthophosphate <=> CoA + Acetyl phosphate (R00230, EC 2.3.1.8). Catalysed by phosphate acetyltransferase: pta (ERS450000_04525).
2. Acetyl phosphate <=> Acetate. ATP + Acetate <=> ADP + Acetyl phosphate (R00315, EC 2.7.2.1). Catalysed by acetate kinase: ackA (ERS450000_04526).

Reaction sequence 3
1. Phosphoenolpyruvate + CO2 => Oxaloacetate. Orthophosphate + Oxaloacetate <=> H2O + Phosphoenolpyruvate + CO2 (R00345, EC 4.1.1.31). Catalysed by phosphoenolpyruvate carboxylase: ppc (ERS450000_02179).
2. Oxaloacetate <=> (S)-Malate. (S)-Malate + NAD+ <=> Oxaloacetate + NADH + H+ (R00342, EC 1.1.1.37). Catalysed by malate dehydrogenase: mdh (ERS450000_00391).

Further reactions
* Phosphoenolpyruvate => Pyruvate. ATP + Pyruvate <=> ADP + Phosphoenolpyruvate (R00200, EC 2.7.1.40). Catalysed by pyruvate kinase: pyk (ERS450000_02248).
* Acetyl phosphate => Acetate. Acetyl phosphate + H2O <=> Acetate + Orthophosphate (R00317, EC 3.6.1.7). Catalysed by acylphosphatase: acyP (ERS450000_05741).
* Acetate <=> Acetyl adenylate. ATP + Acetate <=> Diphosphate + Acetyl adenylate (R00316, EC 6.2.1.1). Catalysed by acetyl-CoA synthetase: hcl_1 (ERS450000_01695), acsA_2 (ERS450000_02321), acsA_3 (ERS450000_03893), acs_2 (ERS450000_05763).
* Acetyl adenylate <=> Acetyl-CoA. Acetyl adenylate + CoA <=> AMP + Acetyl-CoA (R00236, EC 6.2.1.1). Catalysed by acetyl-CoA synthetase: hcl_1, acsA_2, acsA_3, acs_2.
* Acetyl-CoA => Acetoacetyl-CoA. 2 Acetyl-CoA <=> CoA + Acetoacetyl-CoA (R00238, EC 2.3.1.16, 2.3.1.9). Catalysed by acetyl-CoA C-acetyltransferase: paaJ_1 (ERS450000_00635), ERS450000_00735, ERS450000_03036, ERS450000_03710, fadA_2 (ERS450000_03714), paaJ_3 (ERS450000_03749), fadA_3 (ERS450000_03959), fadI_1 (ERS450000_04402), ERS450000_04420, pcaF_3 (ERS450000_05080).
* Acetyl-CoA => (S)-Malate. (S)-Malate + CoA <=> Acetyl-CoA + H2O + Glyoxylate (R00472, EC 2.3.3.9). Catalysed by malate synthase: glcB (ERS450000_01593).
* (S)-Malate <=> Pyruvate. (S)-Malate + NAD+ <=> Pyruvate + CO2 + NADH + H+ (R00214, EC 1.1.1.38). Catalysed by malate dehydrogenase (oxaloacetate-decarboxylating): maeB (ERS450000_05221).
* Pyruvate => Oxaloacetate. ATP + Pyruvate + HCO3- <=> ADP + Orthophosphate + Oxaloacetate (R00344, EC 6.4.1.1). Catalysed by pyruvate carboxylase: cfiB (ERS450000_05724).
* Pyruvate => Acetate. Pyruvate + Ubiquinone + H2O <=> Acetate + Ubiquinol + CO2 (R03145, EC 1.2.5.1). Catalysed by pyruvate dehydrogenase (quinone): poxB (ERS450000_04088).
* Acetyl-CoA => Malonyl-CoA. ATP + Acetyl-CoA + HCO3- <=> ADP + Orthophosphate + Malonyl-CoA (R00742, EC 6.4.1.2). Catalysed by acetyl-CoA carboxylase, biotin carboxylase subunit: accC_1 (ERS450000_00321); acetyl-CoA carboxylase biotin carboxyl carrier protein: accB (ERS450000_00320); acetyl-CoA/propionyl-CoA/long-chain acyl-CoA carboxylase, biotin carboxylase, biotin carboxyl carrier protein: accA1_1 (ERS450000_03127); acetyl-CoA/propionyl-CoA carboxylase carboxyl transferase subunit: accD5_2 (ERS450000_02542).
* Acetyl-CoA => alpha-Isopropylmalate. alpha-Isopropylmalate + CoA <=> Acetyl-CoA + 3-Methyl-2-oxobutanoic acid + H2O (R01213, EC 2.3.3.13). Catalysed by 2-isopropylmalate synthase: leuA_1 (ERS450000_01025), leuA_2 (ERS450000_03936).
* Phosphoenolpyruvate => Pyruvate. Nucleoside triphosphate + Pyruvate <=> NDP + Phosphoenolpyruvate (R02320, EC 2.7.1.40). Catalysed by pyruvate kinase: pyk.
* Oxaloacetate <=> Phosphoenolpyruvate. GTP + Oxaloacetate <=> GDP + Phosphoenolpyruvate + CO2 (R00431, EC 4.1.1.32). Catalysed by phosphoenolpyruvate carboxykinase (GTP): pckG (ERS450000_04382).
* Oxaloacetate <=> Phosphoenolpyruvate. ITP + Oxaloacetate <=> IDP + Phosphoenolpyruvate + CO2 (R00726, EC 4.1.1.32). Catalysed by phosphoenolpyruvate carboxykinase (GTP): pckG.
* (S)-Malate <=> Fumarate. (S)-Malate <=> Fumarate + H2O (R01082, EC 4.2.1.2). Catalysed by fumarate hydratase, class I: fumA (ERS450000_00864); fumarate hydratase, class II: fumC (ERS450000_05114).
* (S)-Malate <=> Oxaloacetate. (S)-Malate + FAD <=> Oxaloacetate + FADH2 (R01257, EC 1.1.5.4). Catalysed by malate dehydrogenase (quinone): mqo (ERS450000_05828).
* (S)-Lactate => Pyruvate. (S)-Lactate + 2 Ferricytochrome c <=> Pyruvate + 2 Ferrocytochrome c + 2 H+ (R00196, EC 1.1.2.3). Catalysed by L-lactate dehydrogenase (cytochrome): mdlB (ERS450000_00782).
* (S)-Lactate => Acetate. (S)-Lactate + Oxygen <=> Acetate + CO2 + H2O (R00319, EC 1.13.12.4). Catalysed by lactate 2-monooxygenase: ERS450000_04015.
* Ethanol <=> Acetaldehyde. Ethanol + NADP+ <=> Acetaldehyde + NADPH + H+ (R00746, EC 1.1.1.2). Catalysed by alcohol dehydrogenase (NADP+): adhC (ERS450000_04657).
* Acetaldehyde <=> Acetyl-CoA. Acetaldehyde + CoA + NAD+ <=> Acetyl-CoA + NADH + H+ (R00228, EC 1.2.1.10). Catalysed by acetaldehyde dehydrogenase: mhpF (ERS450000_00750), bphJ_1 (ERS450000_01015), bphJ_2 (ERS450000_03771).
* Acetaldehyde <=> Acetate. Acetaldehyde + NAD+ + H2O <=> Acetate + NADH + H+ (R00710, EC 1.2.1.3). Catalysed by aldehyde dehydrogenase (NAD+): ERS450000_04384, ERS450000_05265.
* Acetaldehyde <=> Acetate. Acetaldehyde + NADP+ + H2O <=> Acetate + NADPH + H+ (R00711, EC 1.2.1.-). Catalysed by aldehyde dehydrogenase: thcA (ERS450000_01085).
* Ethanol <=> Acetaldehyde. Ethanol + NAD+ <=> Acetaldehyde + NADH + H+ (R00754, EC 1.1.1.1). Catalysed by S-(hydroxymethyl)glutathione dehydrogenase / alcohol dehydrogenase: ERS450000_00649, frmA (ERS450000_02557); alcohol dehydrogenase, propanol-preferring: adhT_1 (ERS450000_00541), adh_2 (ERS450000_01215), adh_3 (ERS450000_01832), adhT_3 (ERS450000_05423).
* (R)-S-Lactoylglutathione <=> Methylglyoxal. (R)-S-Lactoylglutathione <=> Glutathione + Methylglyoxal (R02530, EC 4.4.1.5). Catalysed by lactoylglutathione lyase: ERS450000_00711.

This pathway is Pyruvate metabolism - Nocardia farcinica NCTC11134.
KEGG pathway nfr00620
Class: Metabolism > Carbohydrate metabolism

Modules complete in this genome
* Phosphate acetyltransferase-acetate kinase pathway, acetyl-CoA => acetate (M00579)
* CAM (Crassulacean acid metabolism), dark (M00168)
* Pyruvate oxidation, pyruvate => acetyl-CoA (M00307)
